Metabolic pathways - Skermanella cutis (part 3 of 10)
KEGG pathway skt01100
Organism: Skermanella cutis (Prokaryotes > Bacteria > Alphaproteobacteria > Skermanella)
Derived from the reference map by orthology, which does not show that the pathway is active here.

Lycopene biosynthesis, geranylgeranyl-PP => lycopene (module M00097, complete in this genome):
Step 10: all-trans-Phytofluene <=> all-trans-zeta-Carotene. all-trans-Phytofluene + Acceptor <=> all-trans-zeta-Carotene + Reduced acceptor (R04787, EC 1.3.99.28, 1.3.99.29, 1.3.99.31). Catalysed by phytoene desaturase: crtI, IGS68_17155.
Step 11: all-trans-zeta-Carotene <=> all-trans-Neurosporene. all-trans-zeta-Carotene + Reduced acceptor + Oxygen <=> all-trans-Neurosporene + 2 H2O + Acceptor (R04798, EC 1.3.99.26, 1.3.99.28, 1.3.99.31). Catalysed by phytoene desaturase: crtI, IGS68_17155.
Step 12: all-trans-Neurosporene <=> Lycopene. all-trans-Neurosporene + Reduced acceptor + Oxygen <=> Lycopene + Acceptor + 2 H2O (R04800, EC 1.3.99.26, 1.3.99.31). Catalysed by phytoene desaturase: crtI, IGS68_17155.

Trehalose biosynthesis, D-glucose-1P => trehalose (module M00565, complete in this genome):
Step 1: D-Glucose 1-phosphate <=> ADP-glucose. ATP + D-Glucose 1-phosphate <=> Diphosphate + ADP-glucose (R00948, EC 2.7.7.27). Catalysed by glucose-1-phosphate adenylyltransferase: glgC (IGS68_06090), glgC (IGS68_25755).
Step 2: ADP-glucose <=> Amylose. ADP-glucose + Amylose <=> ADP + Amylose (R02421, EC 2.4.1.21). Catalysed by starch synthase: glgA (IGS68_25750).
Step 3: Amylose <=> Starch (R02110, EC 2.4.1.18). Catalysed by 1,4-alpha-glucan branching enzyme: IGS68_05540, glgB (IGS68_14400).
Step 4: Starch <=> Maltodextrin. Starch + n H2O <=> (n+1) Maltodextrin (R11261, EC 3.2.1.68). Catalysed by isoamylase: glgX (IGS68_14360), glgX (IGS68_14755).
Step 5: Maltodextrin <=> 1-alpha-D-[(1->4)-alpha-D-Glucosyl](n-1)-alpha-D-glucopyranoside (R01824, EC 5.4.99.15). Catalysed by (1->4)-alpha-D-glucan 1-alpha-D-glucosylmutase: treY (IGS68_19030).
Step 6: 1-alpha-D-[(1->4)-alpha-D-Glucosyl](n-1)-alpha-D-glucopyranoside <=> alpha,alpha-Trehalose. 1-alpha-D-[(1->4)-alpha-D-Glucosyl](n-1)-alpha-D-glucopyranoside + H2O <=> alpha,alpha-Trehalose + Maltodextrin (R11256, EC 3.2.1.141). Catalysed by maltooligosyltrehalose trehalohydrolase: treZ (IGS68_14370).

Adenine ribonucleotide degradation, AMP => Urate (module M00958, complete in this genome):
Step 1: AMP <=> IMP. Reaction R00181. No gene is listed for this step.
Step 2: IMP <=> Inosine. IMP + H2O <=> Inosine + Orthophosphate (R01126, EC 3.1.3.5). Catalysed by 5'-nucleotidase: IGS68_00850; 5'/3'-nucleotidase: surE (IGS68_09420), surE (IGS68_10375); 5'-nucleotidase / UDP-sugar diphosphatase: IGS68_21705.
Step 3: From the substrate of step 1: AMP <=> Adenosine. AMP + H2O <=> Adenosine + Orthophosphate (R00183, EC 3.1.3.5). Catalysed by 5'-nucleotidase: IGS68_00850; 5'/3'-nucleotidase: surE; 5'-nucleotidase / UDP-sugar diphosphatase: IGS68_21705.
Step 4: Adenosine <=> Inosine. Adenosine + H2O <=> Inosine + Ammonia (R01560, EC 3.5.4.4). Catalysed by adenosine deaminase: IGS68_02130; purine-nucleoside/S-methyl-5'-thioadenosine phosphorylase / adenosine deaminase: pgeF (IGS68_04285).
Step 5: Inosine <=> Hypoxanthine. Inosine + Orthophosphate <=> Hypoxanthine + alpha-D-Ribose 1-phosphate (R01863, EC 2.4.2.1). Catalysed by purine-nucleoside phosphorylase: IGS68_02150; purine-nucleoside/S-methyl-5'-thioadenosine phosphorylase / adenosine deaminase: pgeF.
Step 6: Hypoxanthine <=> Xanthine. Hypoxanthine + NAD+ + H2O <=> Xanthine + NADH + H+ (R01768, EC 1.17.1.4). Catalysed by xanthine dehydrogenase YagR molybdenum-binding subunit: IGS68_05050, IGS68_17230, IGS68_30955, IGS68_30985; xanthine dehydrogenase YagS FAD-binding subunit: IGS68_05055, IGS68_17235, IGS68_30960, IGS68_30980; xanthine dehydrogenase small subunit: xdhA (IGS68_11570); xanthine dehydrogenase large subunit: xdhB (IGS68_11575); xanthine dehydrogenase YagT iron-sulfur-binding subunit: IGS68_05060, IGS68_17240, IGS68_30965, IGS68_30975.
Step 7: Xanthine <=> Urate. Xanthine + NAD+ + H2O <=> Urate + NADH + H+ (R02103, EC 1.17.1.4). Catalysed by xanthine dehydrogenase YagR molybdenum-binding subunit: IGS68_05050, IGS68_17230, IGS68_30955, IGS68_30985; xanthine dehydrogenase YagS FAD-binding subunit: IGS68_05055, IGS68_17235, IGS68_30960, IGS68_30980; xanthine dehydrogenase small subunit: xdhA; xanthine dehydrogenase large subunit: xdhB; xanthine dehydrogenase YagT iron-sulfur-binding subunit: IGS68_05060, IGS68_17240, IGS68_30965, IGS68_30975.

Spirilloxanthin biosynthesis, bacteria, lycopene => spirilloxanthin (module M01039, complete in this genome):
Step 1: Lycopene <=> 1-Hydroxy-1,2-dihydrolycopene. Lycopene + H2O <=> 1-Hydroxy-1,2-dihydrolycopene (R07519, EC 4.2.1.131). Catalysed by carotenoid 1,2-hydratase: IGS68_17140.
Step 2: 1-Hydroxy-1,2-dihydrolycopene <=> 3,4-Dehydrorhodopin. 1-Hydroxy-1,2-dihydrolycopene + Acceptor <=> 3,4-Dehydrorhodopin + Reduced acceptor (R07520, EC 1.3.99.27). Catalysed by 1-hydroxycarotenoid 3,4-desaturase: crtI (IGS68_17135).
Step 3: 3,4-Dehydrorhodopin <=> Anhydrorhodovibrin. 3,4-Dehydrorhodopin + S-Adenosyl-L-methionine <=> Anhydrorhodovibrin + S-Adenosyl-L-homocysteine (R07521, EC 2.1.1.210). Catalysed by demethylspheroidene O-methyltransferase: IGS68_17125.
Step 4: Anhydrorhodovibrin <=> Rhodovibrin. Anhydrorhodovibrin + H2O <=> Rhodovibrin (R07522, EC 4.2.1.131). Catalysed by carotenoid 1,2-hydratase: IGS68_17140.
Step 5: Rhodovibrin <=> Hydroxyspirilloxanthin (R07523, EC 1.3.99.27). Catalysed by 1-hydroxycarotenoid 3,4-desaturase: crtI.
Step 6: Hydroxyspirilloxanthin <=> Spirilloxanthin. Hydroxyspirilloxanthin + S-Adenosyl-L-methionine <=> Spirilloxanthin + S-Adenosyl-L-homocysteine (R07524, EC 2.1.1.210). Catalysed by demethylspheroidene O-methyltransferase: IGS68_17125.

Guanine ribonucleotide biosynthesis, IMP => GDP,GTP (module M00050, complete in this genome):
Step 1: IMP <=> Xanthosine 5'-phosphate. IMP + NAD+ + H2O <=> Xanthosine 5'-phosphate + NADH + H+ (R01130, EC 1.1.1.205). Catalysed by IMP dehydrogenase: guaB (IGS68_11600).
Step 2: Xanthosine 5'-phosphate <=> GMP. ATP + Xanthosine 5'-phosphate + Ammonia <=> AMP + Diphosphate + GMP (R01230, EC 6.3.5.2). Catalysed by GMP synthase (glutamine-hydrolysing): guaA (IGS68_11630), IGS68_14045, IGS68_31045. Alternatively: ATP + Xanthosine 5'-phosphate + L-Glutamine + H2O <=> AMP + Diphosphate + GMP + L-Glutamate (R01231, EC 6.3.5.2). Catalysed by GMP synthase (glutamine-hydrolysing): guaA, IGS68_14045, IGS68_31045.
Step 3: GMP <=> GDP. ATP + GMP <=> ADP + GDP (R00332, EC 2.7.4.8). Catalysed by guanylate kinase: gmk (IGS68_18415).
Step 4: GDP <=> GTP. ATP + GDP <=> ADP + GTP (R00330, EC 2.7.4.6). Catalysed by nucleoside-diphosphate kinase: ndk (IGS68_18435).

Pyrimidine ribonucleotide biosynthesis, UMP => UDP/UTP,CDP/CTP (module M00052, complete in this genome):
Step 1: UMP <=> UDP. ATP + UMP <=> ADP + UDP (R00158, EC 2.7.4.22). Catalysed by uridylate kinase: IGS68_13275.
Step 2: UDP <=> UTP. ATP + UDP <=> ADP + UTP (R00156, EC 2.7.4.6). Catalysed by nucleoside-diphosphate kinase: ndk.
Step 3: UTP <=> CTP. ATP + UTP + Ammonia <=> ADP + Orthophosphate + CTP (R00571, EC 6.3.4.2). Catalysed by CTP synthase: IGS68_12470. Alternatively: ATP + UTP + L-Glutamine + H2O <=> ADP + Orthophosphate + CTP + L-Glutamate (R00573, EC 6.3.4.2). Catalysed by CTP synthase: IGS68_12470.
Step 4: CTP <=> CDP. ATP + CDP <=> ADP + CTP (R00570, EC 2.7.4.6). Catalysed by nucleoside-diphosphate kinase: ndk.

Glucuronate degradation, glucuronate => pyruvate + glyceraldehyde-3P (module M00061, complete in this genome):
Step 1: D-Glucuronate <=> D-Fructuronate (R01482, EC 5.3.1.12). Catalysed by glucuronate isomerase: uxaC (IGS68_23955).
Step 2: D-Fructuronate <=> D-Mannonate. D-Mannonate + NAD+ <=> D-Fructuronate + NADH + H+ (R02454, EC 1.1.1.57). Catalysed by fructuronate reductase: IGS68_32185.
Step 3: D-Mannonate <=> 2-Dehydro-3-deoxy-D-gluconate. D-Mannonate <=> 2-Dehydro-3-deoxy-D-gluconate + H2O (R05606, EC 4.2.1.8). Catalysed by mannonate dehydratase: uxuA (IGS68_32180).
Step 4: 2-Dehydro-3-deoxy-D-gluconate <=> 2-Dehydro-3-deoxy-6-phospho-D-gluconate. ATP + 2-Dehydro-3-deoxy-D-gluconate <=> ADP + 2-Dehydro-3-deoxy-6-phospho-D-gluconate (R01541, EC 2.7.1.45). Catalysed by 2-dehydro-3-deoxygluconokinase: IGS68_12070.
Step 5: 2-Dehydro-3-deoxy-6-phospho-D-gluconate <=> Pyruvate + D-Glyceraldehyde 3-phosphate. 2-Dehydro-3-deoxy-6-phospho-D-gluconate <=> D-Glyceraldehyde 3-phosphate + Pyruvate (R05605, EC 4.1.2.14). Catalysed by 2-dehydro-3-deoxyphosphogluconate aldolase / (4S)-4-hydroxy-2-oxoglutarate aldolase: eda (IGS68_15220).

Coenzyme A biosynthesis, pantothenate => CoA (module M00120, complete in this genome):
Step 1: Pantothenate <=> D-4'-Phosphopantothenate. ATP + Pantothenate <=> ADP + D-4'-Phosphopantothenate (R03018, EC 2.7.1.33). Catalysed by type III pantothenate kinase: IGS68_13345.
Step 2: D-4'-Phosphopantothenate <=> (R)-4'-Phosphopantothenoyl-L-cysteine. CTP + D-4'-Phosphopantothenate + L-Cysteine <=> CMP + Diphosphate + (R)-4'-Phosphopantothenoyl-L-cysteine (R04231, EC 6.3.2.5). Catalysed by phosphopantothenoylcysteine decarboxylase / phosphopantothenate---cysteine ligase: coaBC (IGS68_27735).
Step 3: (R)-4'-Phosphopantothenoyl-L-cysteine <=> Pantetheine 4'-phosphate. (R)-4'-Phosphopantothenoyl-L-cysteine <=> Pantetheine 4'-phosphate + CO2 (R03269, EC 4.1.1.36). Catalysed by phosphopantothenoylcysteine decarboxylase / phosphopantothenate---cysteine ligase: coaBC.
Step 4: Pantetheine 4'-phosphate <=> Dephospho-CoA. ATP + Pantetheine 4'-phosphate <=> Diphosphate + Dephospho-CoA (R03035, EC 2.7.7.3). Catalysed by pantetheine-phosphate adenylyltransferase: coaD (IGS68_12390).
Step 5: Dephospho-CoA <=> CoA. ATP + Dephospho-CoA <=> ADP + CoA (R00130, EC 2.7.1.24). Catalysed by dephospho-CoA kinase: IGS68_26370.

Galactonate degradation, De Ley-Doudoroff pathway, galactonate => glycerate-3P (module M00552, complete in this genome):
Step 1: D-Galactonate <=> 2-Dehydro-3-deoxy-D-galactonate. D-Galactonate <=> 2-Dehydro-3-deoxy-D-galactonate + H2O (R03033, EC 4.2.1.6). Catalysed by galactonate dehydratase: IGS68_30520.
Step 2: 2-Dehydro-3-deoxy-D-galactonate <=> 2-Dehydro-3-deoxy-6-phospho-D-galactonate. ATP + 2-Dehydro-3-deoxy-D-galactonate <=> ADP + 2-Dehydro-3-deoxy-6-phospho-D-galactonate (R03387, EC 2.7.1.58). Catalysed by 2-dehydro-3-deoxygalactonokinase: IGS68_08310.
Step 3: 2-Dehydro-3-deoxy-6-phospho-D-galactonate <=> D-Glyceraldehyde 3-phosphate. 2-Dehydro-3-deoxy-6-phospho-D-galactonate <=> Pyruvate + D-Glyceraldehyde 3-phosphate (R01064, EC 4.1.2.21). Catalysed by 2-dehydro-3-deoxyphosphogalactonate aldolase: IGS68_08305.
Step 4: D-Glyceraldehyde 3-phosphate <=> 3-Phospho-D-glyceroyl phosphate. Reaction R01061 (gap), as in step 3 of module M00165.
Step 5: 3-Phospho-D-glyceroyl phosphate <=> 3-Phospho-D-glycerate. Reaction R01512 (IGS68_21945), as in step 2 of module M00165.

Molybdenum cofactor biosynthesis, GTP => molybdenum cofactor (module M00880, complete in this genome):
Step 1: GTP <=> (8S)-3',8-Cyclo-7,8-dihydroguanosine 5'-triphosphate. GTP + S-Adenosyl-L-methionine + Reduced acceptor <=> (8S)-3',8-Cyclo-7,8-dihydroguanosine 5'-triphosphate + 5'-Deoxyadenosine + L-Methionine + Acceptor (R09394, EC 4.1.99.22). Catalysed by GTP 3',8-cyclase: moaA (IGS68_18235).
Step 2: (8S)-3',8-Cyclo-7,8-dihydroguanosine 5'-triphosphate <=> Precursor Z. (8S)-3',8-Cyclo-7,8-dihydroguanosine 5'-triphosphate + H2O <=> Precursor Z + Diphosphate (R11372, EC 4.6.1.17). Catalysed by cyclic pyranopterin monophosphate synthase: moaC (IGS68_12415).
Step 3: Precursor Z <=> Molybdopterin. Precursor Z + 2 Thiocarboxy-[sulfur-carrier protein] <=> Molybdopterin + 2 Sulfur-carrier protein (R09395, EC 2.8.1.12). Catalysed by molybdopterin synthase catalytic subunit: IGS68_06475.
Step 4: Molybdopterin <=> Adenylated molybdopterin. ATP + Molybdopterin <=> Diphosphate + Adenylated molybdopterin (R09726, EC 2.7.7.75). Catalysed by molybdopterin adenylyltransferase: moaB (IGS68_17315).
Step 5: Adenylated molybdopterin <=> Molybdoenzyme molybdenum cofactor. Adenylated molybdopterin + Molybdate <=> Molybdoenzyme molybdenum cofactor + AMP + H2O (R09735, EC 2.10.1.1). Catalysed by molybdopterin molybdotransferase: IGS68_12410, IGS68_22450, IGS68_25285, IGS68_25295.

Adenine ribonucleotide biosynthesis, IMP => ADP,ATP (module M00049, complete in this genome):
Step 1: IMP <=> N6-(1,2-Dicarboxyethyl)-AMP. GTP + IMP + L-Aspartate <=> GDP + Orthophosphate + N6-(1,2-Dicarboxyethyl)-AMP (R01135, EC 6.3.4.4). Catalysed by adenylosuccinate synthase: IGS68_20210.
Step 2: N6-(1,2-Dicarboxyethyl)-AMP <=> AMP. N6-(1,2-Dicarboxyethyl)-AMP <=> Fumarate + AMP (R01083, EC 4.3.2.2). Catalysed by adenylosuccinate lyase: IGS68_11950.
Step 3: AMP <=> ADP. ATP + AMP <=> 2 ADP (R00127, EC 2.7.4.3). Catalysed by adenylate kinase: IGS68_20000; adenylate kinase: IGS68_08925.
Step 4: ADP <=> ATP. ATP + NDP <=> ADP + Nucleoside triphosphate (R00331, EC 2.7.4.6). Catalysed by nucleoside-diphosphate kinase: ndk.

Assimilatory sulfate reduction, sulfate => H2S (module M00176, complete in this genome):
Step 1: Sulfate <=> Adenylyl sulfate. ATP + Sulfate <=> Diphosphate + Adenylyl sulfate (R00529, EC 2.7.7.4). Catalysed by bifunctional enzyme CysN/CysC: cysC (IGS68_25135), cysC (IGS68_32500); sulfate adenylyltransferase subunit 2: cysD (IGS68_25130), cysD (IGS68_32495).
Step 2: Adenylyl sulfate <=> 3'-Phosphoadenylyl sulfate. ATP + Adenylyl sulfate <=> ADP + 3'-Phosphoadenylyl sulfate (R00509, EC 2.7.1.25). Catalysed by bifunctional enzyme CysN/CysC: cysC.
Step 3: 3'-Phosphoadenylyl sulfate <=> Sulfite. Thioredoxin + 3'-Phosphoadenylyl sulfate <=> Thioredoxin disulfide + Sulfite + Adenosine 3',5'-bisphosphate (R02021, EC 1.8.4.8). Catalysed by phosphoadenosine phosphosulfate reductase: IGS68_25125.
Step 4: Sulfite <=> Hydrogen sulfide. Hydrogen sulfide + 6 Oxidized ferredoxin + 3 H2O <=> Sulfite + 6 Reduced ferredoxin + 6 H+ (R00859, EC 1.8.7.1). Catalysed by sulfite reductase (ferredoxin): IGS68_25120.

Glycine cleavage system (module M00621, complete in this genome):
Step 1: Glycine + Lipoylprotein <=> [Protein]-S8-aminomethyldihydrolipoyllysine + CO2 (R03425, EC 1.4.4.2). Catalysed by glycine cleavage system P protein (glycine dehydrogenase) subunit 1: gcvPA (IGS68_23205); glycine cleavage system P protein (glycine dehydrogenase) subunit 2: gcvPB (IGS68_23200).
Step 2: [Protein]-S8-aminomethyldihydrolipoyllysine + Tetrahydrofolate <=> Dihydrolipoylprotein + 5,10-Methylenetetrahydrofolate + Ammonia (R04125, EC 2.1.2.10). Catalysed by glycine cleavage system T protein (aminomethyltransferase): gcvT (IGS68_23215).
Step 3: Dihydrolipoylprotein <=> Lipoylprotein. Dihydrolipoylprotein + NAD+ <=> Lipoylprotein + NADH + H+ (R03815, EC 1.8.1.4). Catalysed by dihydrolipoyl dehydrogenase: lpdA, IGS68_23495.
Step 4: From the substrate of step 2: Glycine + Tetrahydrofolate <=> Ammonia + 5,10-Methylenetetrahydrofolate. Glycine + Tetrahydrofolate + NAD+ <=> 5,10-Methylenetetrahydrofolate + Ammonia + CO2 + NADH + H+ (R01221, EC 1.4.1.27). Catalysed by glycine cleavage system P protein (glycine dehydrogenase) subunit 1: gcvPA; glycine cleavage system P protein (glycine dehydrogenase) subunit 2: gcvPB; dihydrolipoyl dehydrogenase: lpdA, IGS68_23495; glycine cleavage system T protein (aminomethyltransferase): gcvT; glycine cleavage system H protein: gcvH (IGS68_23210).

Leucine biosynthesis, 2-oxoisovalerate => 2-oxoisocaproate (module M00432, complete in this genome):
Step 1: 3-Methyl-2-oxobutanoic acid + Acetyl-CoA <=> alpha-Isopropylmalate. alpha-Isopropylmalate + CoA <=> Acetyl-CoA + 3-Methyl-2-oxobutanoic acid + H2O (R01213, EC 2.3.3.13). Catalysed by 2-isopropylmalate synthase: IGS68_03835, IGS68_11825.
Step 2: alpha-Isopropylmalate => (2R,3S)-3-Isopropylmalate. alpha-Isopropylmalate <=> 2-Isopropylmaleate + H2O (R03968, EC 4.2.1.33). Catalysed by 3-isopropylmalate/(R)-2-methylmalate dehydratase large subunit: leuC (IGS68_03860), IGS68_33100, IGS68_33105; 3-isopropylmalate/(R)-2-methylmalate dehydratase small subunit: leuD (IGS68_03855), leuD (IGS68_33110), IGS68_33115. Then: (2R,3S)-3-Isopropylmalate <=> 2-Isopropylmaleate + H2O (R04001, EC 4.2.1.33). Catalysed by 3-isopropylmalate/(R)-2-methylmalate dehydratase large subunit: leuC, IGS68_33100, IGS68_33105; 3-isopropylmalate/(R)-2-methylmalate dehydratase small subunit: leuD, IGS68_33115.
Step 3: (2R,3S)-3-Isopropylmalate <=> 4-Methyl-2-oxopentanoate. (2R,3S)-3-Isopropylmalate + NAD+ <=> (2S)-2-Isopropyl-3-oxosuccinate + NADH + H+ (R04426, EC 1.1.1.85). Catalysed by 3-isopropylmalate dehydrogenase: leuB (IGS68_03850). Then: 4-Methyl-2-oxopentanoate + CO2 <=> (2S)-2-Isopropyl-3-oxosuccinate (R01652). Non-enzymatic.

Fatty acid biosynthesis, initiation (module M00082, complete in this genome):
Step 1: Acetyl-CoA <=> Malonyl-CoA. ATP + Acetyl-CoA + HCO3- <=> ADP + Orthophosphate + Malonyl-CoA (R00742, EC 6.4.1.2). Catalysed by acetyl-CoA carboxylase, biotin carboxylase subunit: accC (IGS68_19380); acetyl-CoA carboxylase carboxyl transferase subunit alpha: IGS68_03265; acetyl-CoA carboxylase carboxyl transferase subunit beta: IGS68_21220; acetyl-CoA carboxylase biotin carboxyl carrier protein: accB (IGS68_19375).
Step 2: Malonyl-CoA <=> Malonyl-[acyl-carrier protein]. Malonyl-CoA + Acyl-carrier protein <=> CoA + Malonyl-[acyl-carrier protein] (R01626, EC 2.3.1.39). Catalysed by [acyl-carrier-protein] S-malonyltransferase: fabD (IGS68_18500).
Step 3: From the substrate of step 1: Acetyl-CoA <=> Acetyl-[acyl-carrier protein]. Reaction R01624. No gene is listed for this step.
Step 4: Acetyl-[acyl-carrier protein] + Malonyl-[acyl-carrier protein] <=> Acetoacetyl-[acp]. Reaction R04355 (IGS68_29690, fabF, IGS68_33050, IGS68_33080), as in step 1 of module M00083.
  Alternative to steps 3-4: Acetyl-CoA + Malonyl-[acyl-carrier protein] <=> Acetoacetyl-[acp]. Acetyl-CoA + Malonyl-[acyl-carrier protein] <=> Acetoacetyl-[acp] + CoA + CO2 (R10707, EC 2.3.1.180). Catalysed by 3-oxoacyl-[acyl-carrier-protein] synthase III: IGS68_22405.

Pyruvate oxidation, pyruvate => acetyl-CoA (module M00307, complete in this genome):
Step 1: Pyruvate + Thiamin diphosphate => 2-(alpha-Hydroxyethyl)thiamine diphosphate. Pyruvate + Thiamin diphosphate <=> 2-(alpha-Hydroxyethyl)thiamine diphosphate + CO2 (R00014, EC 1.2.4.1, 2.2.1.6). Catalysed by pyruvate dehydrogenase E1 component subunit alpha: pdhA (IGS68_12485); pyruvate dehydrogenase E1 component subunit beta: IGS68_12490; pyruvate dehydrogenase E1 component: IGS68_25075; acetolactate synthase I/II/III large subunit: IGS68_03895, IGS68_10780; acetolactate synthase I/III small subunit: ilvN.
Step 2: 2-(alpha-Hydroxyethyl)thiamine diphosphate + Enzyme N6-(lipoyl)lysine <=> [Dihydrolipoyllysine-residue acetyltransferase] S-acetyldihydrolipoyllysine + Thiamin diphosphate (R03270, EC 1.2.4.1). Catalysed by pyruvate dehydrogenase E1 component subunit alpha: pdhA; pyruvate dehydrogenase E1 component subunit beta: IGS68_12490; pyruvate dehydrogenase E1 component: IGS68_25075.
Step 3: [Dihydrolipoyllysine-residue acetyltransferase] S-acetyldihydrolipoyllysine => Acetyl-CoA + Enzyme N6-(dihydrolipoyl)lysine. Acetyl-CoA + Enzyme N6-(dihydrolipoyl)lysine <=> CoA + [Dihydrolipoyllysine-residue acetyltransferase] S-acetyldihydrolipoyllysine (R02569, EC 2.3.1.12). Catalysed by pyruvate dehydrogenase E2 component (dihydrolipoyllysine-residue acetyltransferase): IGS68_12495, IGS68_14145, IGS68_30820.
  Alternative to steps 1-3: Pyruvate <=> Acetyl-CoA. Pyruvate + CoA + NAD+ <=> Acetyl-CoA + CO2 + NADH + H+ (R00209, EC 1.2.1.104). Catalysed by pyruvate dehydrogenase E1 component subunit alpha: pdhA; pyruvate dehydrogenase E1 component subunit beta: IGS68_12490; pyruvate dehydrogenase E1 component: IGS68_25075; dihydrolipoyl dehydrogenase: lpdA, IGS68_23495; pyruvate dehydrogenase E2 component (dihydrolipoyllysine-residue acetyltransferase): IGS68_12495, IGS68_14145, IGS68_30820. Alternatively: 2 Reduced ferredoxin + Acetyl-CoA + CO2 + 2 H+ <=> 2 Oxidized ferredoxin + Pyruvate + CoA (R01196, EC 1.2.7.1). Catalysed by pyruvate-ferredoxin/flavodoxin oxidoreductase: nifJ (IGS68_25630). Alternatively: Pyruvate + CoA + Oxidized flavodoxin <=> Acetyl-CoA + CO2 + Reduced flavodoxin (R10866, EC 1.2.8.1). Catalysed by pyruvate-ferredoxin/flavodoxin oxidoreductase: nifJ.
Step 4: Enzyme N6-(dihydrolipoyl)lysine <=> Enzyme N6-(lipoyl)lysine. Reaction R07618 (lpdA, IGS68_23495), as in step 6 of module M00009.

dTDP-L-Rha biosynthesis, Glc-1P => dTDP-L-Rha (module M00793, complete in this genome):
Step 1: D-Glucose 1-phosphate <=> dTDP-glucose. dTTP + D-Glucose 1-phosphate <=> Diphosphate + dTDP-glucose (R02328, EC 2.7.7.24). Catalysed by glucose-1-phosphate thymidylyltransferase: rfbA (IGS68_18645), rfbA (IGS68_29965).
Step 2: dTDP-glucose <=> dTDP-4-oxo-6-deoxy-D-glucose. dTDP-glucose <=> dTDP-4-oxo-6-deoxy-D-glucose + H2O (R06513, EC 4.2.1.46). Catalysed by dTDP-glucose 4,6-dehydratase: rfbB (IGS68_03140).
Step 3: dTDP-4-oxo-6-deoxy-D-glucose <=> dTDP-4-dehydro-beta-L-rhamnose (R06514, EC 5.1.3.13). Catalysed by dTDP-4-dehydrorhamnose 3,5-epimerase: rfbC (IGS68_18655).
Step 4: dTDP-4-dehydro-beta-L-rhamnose <=> dTDP-L-rhamnose. dTDP-L-rhamnose + NADP+ <=> dTDP-4-dehydro-beta-L-rhamnose + NADPH + H+ (R02777, EC 1.1.1.133). Catalysed by dTDP-4-dehydrorhamnose reductase: rfbD (IGS68_03145), IGS68_29960.

Lipoic acid biosynthesis, plants and bacteria, octanoyl-ACP => dihydrolipoyl-E2/H (module M00881, complete in this genome):
Step 1: Octanoyl-[acp] <=> [Lipoyl-carrier protein E2]-N6-octanoyl-L-lysine. Octanoyl-[acp] + Lipoyl-carrier protein E2 <=> [Lipoyl-carrier protein E2]-N6-octanoyl-L-lysine + Acyl-carrier protein (R12427, EC 2.3.1.181). Catalysed by lipoyl(octanoyl) transferase: lipB (IGS68_20205).
Step 2: [Lipoyl-carrier protein E2]-N6-octanoyl-L-lysine <=> Enzyme N6-(dihydrolipoyl)lysine. [Lipoyl-carrier protein E2]-N6-octanoyl-L-lysine + [Fe-S] cluster scaffold protein carrying a [4Fe-4S]2+ cluster + 2 S-Adenosyl-L-methionine + 2 Reduced [2Fe-2S] ferredoxin + 8 H+ <=> Enzyme N6-(dihydrolipoyl)lysine + [Fe-S] cluster scaffold protein + 2 Hydrogen sulfide + 4 Fe2+ + 2 L-Methionine + 2 5'-Deoxyadenosine + 2 Oxidized [2Fe-2S] ferredoxin (R12423, EC 2.8.1.8). Catalysed by lipoyl synthase: lipA (IGS68_12505).
Step 3: From the substrate of step 1: Octanoyl-[acp] <=> [Glycine cleavage system H]-N6-octanoyl-L-lysine. Octanoyl-[acp] + Glycine cleavage system H <=> [Glycine cleavage system H]-N6-octanoyl-L-lysine + Acyl-carrier protein (R12428, EC 2.3.1.181). Catalysed by lipoyl(octanoyl) transferase: lipB.
Step 4: [Glycine cleavage system H]-N6-octanoyl-L-lysine <=> Dihydrolipoylprotein. [Glycine cleavage system H]-N6-octanoyl-L-lysine + [Fe-S] cluster scaffold protein carrying a [4Fe-4S]2+ cluster + 2 S-Adenosyl-L-methionine + 2 Reduced [2Fe-2S] ferredoxin + 8 H+ <=> Dihydrolipoylprotein + [Fe-S] cluster scaffold protein + 2 Hydrogen sulfide + 4 Fe2+ + 2 L-Methionine + 2 5'-Deoxyadenosine + 2 Oxidized [2Fe-2S] ferredoxin (R12424, EC 2.8.1.8). Catalysed by lipoyl synthase: lipA.

Guanine ribonucleotide degradation, GMP => Urate (module M00959, complete in this genome):
Step 1: GMP <=> Guanosine. GMP + H2O <=> Guanosine + Orthophosphate (R01227, EC 3.1.3.5). Catalysed by 5'-nucleotidase: IGS68_00850; 5'/3'-nucleotidase: surE; 5'-nucleotidase / UDP-sugar diphosphatase: IGS68_21705.
Step 2: Guanosine <=> Guanine. Guanosine + Orthophosphate <=> Guanine + alpha-D-Ribose 1-phosphate (R02147, EC 2.4.2.1). Catalysed by purine-nucleoside phosphorylase: IGS68_02150; purine-nucleoside/S-methyl-5'-thioadenosine phosphorylase / adenosine deaminase: pgeF.
Step 3: Guanine <=> Xanthine. Guanine + H2O <=> Xanthine + Ammonia (R01676, EC 3.5.4.3). Catalysed by guanine deaminase: guaD (IGS68_13745).
Step 4: Xanthine <=> Urate. Reaction R02103 (IGS68_05050, IGS68_17230, IGS68_30955, IGS68_30985, IGS68_05055, IGS68_17235, IGS68_30960, IGS68_30980, xdhA, xdhB, IGS68_05060, IGS68_17240, IGS68_30965, IGS68_30975), as in step 7 of module M00958.

Serine biosynthesis, glycerate-3P => serine (module M00020, complete in this genome):
Step 1: 3-Phospho-D-glycerate <=> 3-Phosphonooxypyruvate. 3-Phospho-D-glycerate + NAD+ <=> 3-Phosphonooxypyruvate + NADH + H+ (R01513, EC 1.1.1.95). Catalysed by D-3-phosphoglycerate dehydrogenase / 2-oxoglutarate reductase: serA (IGS68_13625), IGS68_15270, IGS68_18215, IGS68_20390.
Step 2: 3-Phosphonooxypyruvate <=> O-Phospho-L-serine. O-Phospho-L-serine + 2-Oxoglutarate <=> 3-Phosphonooxypyruvate + L-Glutamate (R04173, EC 2.6.1.52). Catalysed by phosphoserine aminotransferase: IGS68_15275.
Step 3: O-Phospho-L-serine <=> L-Serine. O-Phospho-L-serine + H2O <=> L-Serine + Orthophosphate (R00582, EC 3.1.3.3). Catalysed by phosphoserine phosphatase: serB (IGS68_03885); phosphoserine phosphatase: IGS68_26085.

Proline biosynthesis, glutamate => proline (module M00015, complete in this genome):
Step 1: L-Glutamate <=> L-Glutamyl 5-phosphate. ATP + L-Glutamate <=> ADP + L-Glutamyl 5-phosphate (R00239, EC 2.7.2.11). Catalysed by glutamate 5-kinase: IGS68_21385.
Step 2: L-Glutamyl 5-phosphate <=> L-Glutamate 5-semialdehyde. L-Glutamate 5-semialdehyde + Orthophosphate + NADP+ <=> L-Glutamyl 5-phosphate + NADPH + H+ (R03313, EC 1.2.1.41). Catalysed by glutamate-5-semialdehyde dehydrogenase: IGS68_21395.
Step 3: L-Glutamate 5-semialdehyde <=> (S)-1-Pyrroline-5-carboxylate. L-Glutamate 5-semialdehyde <=> (S)-1-Pyrroline-5-carboxylate + H2O (R03314). Non-enzymatic.
Step 4: (S)-1-Pyrroline-5-carboxylate <=> L-Proline. L-Proline + NADP+ <=> (S)-1-Pyrroline-5-carboxylate + NADPH + H+ (R01251, EC 1.5.1.2). Catalysed by pyrroline-5-carboxylate reductase: IGS68_04310.

Propanoyl-CoA metabolism, propanoyl-CoA => succinyl-CoA (module M00741, complete in this genome):
Step 1: Propanoyl-CoA <=> (S)-Methylmalonyl-CoA. ATP + Propanoyl-CoA + HCO3- <=> ADP + Orthophosphate + (S)-Methylmalonyl-CoA (R01859, EC 6.4.1.3). Catalysed by propionyl-CoA carboxylase alpha subunit: IGS68_14710; propionyl-CoA carboxylase beta subunit: IGS68_14715.
Step 2: (S)-Methylmalonyl-CoA <=> (R)-Methylmalonyl-CoA. (R)-Methylmalonyl-CoA <=> (S)-Methylmalonyl-CoA (R02765, EC 5.1.99.1). Catalysed by methylmalonyl-CoA/ethylmalonyl-CoA epimerase: mce (IGS68_13335).
Step 3: (R)-Methylmalonyl-CoA <=> Succinyl-CoA (R00833, EC 5.4.99.2). Catalysed by methylmalonyl-CoA mutase: scpA (IGS68_14700); methylmalonyl-CoA mutase, N-terminal domain: IGS68_04100; methylmalonyl-CoA mutase, C-terminal domain: IGS68_04105.

UDP-Glc biosynthesis, Glc => UDP-Glc (module M00549, complete in this genome):
Step 1: alpha-D-Glucose <=> alpha-D-Glucose 6-phosphate. Reaction R01786 (IGS68_05070), as in step 1 of module M00001.
Step 2: alpha-D-Glucose 6-phosphate <=> D-Glucose 1-phosphate. D-Glucose 1-phosphate <=> alpha-D-Glucose 6-phosphate (R00959, EC 5.4.2.2). Catalysed by phosphoglucomutase: IGS68_06085.
Step 3: D-Glucose 1-phosphate <=> UDP-glucose. UTP + D-Glucose 1-phosphate <=> Diphosphate + UDP-glucose (R00289, EC 2.7.7.9). Catalysed by UTP--glucose-1-phosphate uridylyltransferase: galU (IGS68_07795).

Betaine biosynthesis, choline => betaine (module M00555, complete in this genome):
Step 1: Choline <=> Betaine aldehyde. Choline + Acceptor <=> Betaine aldehyde + Reduced acceptor (R01025, EC 1.1.99.1). Catalysed by choline dehydrogenase: betA (IGS68_24845).
Step 2: Betaine aldehyde <=> Betaine. Betaine aldehyde + NAD+ + H2O <=> Betaine + NADH + 2 H+ (R02565, EC 1.2.1.8). Catalysed by betaine-aldehyde dehydrogenase: betB (IGS68_24850). Alternatively: Betaine aldehyde + NADP+ + H2O <=> Betaine + NADPH + 2 H+ (R02566, EC 1.2.1.8). Catalysed by betaine-aldehyde dehydrogenase: betB.

Assimilatory nitrate reduction, nitrate => ammonia (module M00531, complete in this genome):
Step 1: Nitrate <=> Nitrite. Nitrite + Acceptor + H2O <=> Nitrate + Reduced acceptor (R00798, EC 1.7.99.-). Catalysed by assimilatory nitrate reductase catalytic subunit: IGS68_05275, IGS68_07695, IGS68_28865.
Step 2: Nitrite <=> Ammonia. Ammonia + 3 NAD+ + 2 H2O <=> Nitrite + 3 NADH + 3 H+ (R00787, EC 1.7.1.4). Catalysed by nitrite reductase [NAD(P)H] small subunit: IGS68_05260, nirD (IGS68_07700), IGS68_28880; nitrite reductase [NAD(P)H] large subunit: IGS68_05265, IGS68_07705, IGS68_28875. Alternatively: Ammonia + 3 NADP+ + 2 H2O <=> Nitrite + 3 NADPH + 3 H+ (R00789, EC 1.7.1.4). Catalysed by nitrite reductase [NAD(P)H] small subunit: IGS68_05260, nirD, IGS68_28880; nitrite reductase [NAD(P)H] large subunit: IGS68_05265, IGS68_07705, IGS68_28875.

Phosphatidylcholine (PC) biosynthesis, PE => PC (module M00091, complete in this genome):
Step 1: Phosphatidylethanolamine <=> Phosphatidyl-N-methylethanolamine. S-Adenosyl-L-methionine + Phosphatidylethanolamine <=> S-Adenosyl-L-homocysteine + Phosphatidyl-N-methylethanolamine (R02056, EC 2.1.1.17). Catalysed by phosphatidylethanolamine/phosphatidyl-N-methylethanolamine N-methyltransferase: IGS68_00100, IGS68_28085.
Step 2: Phosphatidyl-N-methylethanolamine <=> Phosphatidyl-N-dimethylethanolamine. S-Adenosyl-L-methionine + Phosphatidyl-N-methylethanolamine <=> S-Adenosyl-L-homocysteine + Phosphatidyl-N-dimethylethanolamine (R03424, EC 2.1.1.71). Catalysed by phosphatidylethanolamine/phosphatidyl-N-methylethanolamine N-methyltransferase: IGS68_00100, IGS68_28085.
Step 3: Phosphatidyl-N-dimethylethanolamine <=> Phosphatidylcholine. S-Adenosyl-L-methionine + Phosphatidyl-N-dimethylethanolamine <=> S-Adenosyl-L-homocysteine + Phosphatidylcholine (R01320, EC 2.1.1.71). Catalysed by phosphatidylethanolamine/phosphatidyl-N-methylethanolamine N-methyltransferase: IGS68_00100, IGS68_28085.

Phosphatidylethanolamine (PE) biosynthesis, PA => PS => PE (module M00093, complete in this genome):
Step 1: Phosphatidate <=> CDP-diacylglycerol. CTP + Phosphatidate <=> Diphosphate + CDP-diacylglycerol (R01799, EC 2.7.7.41). Catalysed by phosphatidate cytidylyltransferase: IGS68_13260.
Step 2: CDP-diacylglycerol <=> Phosphatidylserine. CDP-diacylglycerol + L-Serine <=> CMP + Phosphatidylserine (R01800, EC 2.7.8.8). Catalysed by CDP-diacylglycerol---serine O-phosphatidyltransferase: pssA (IGS68_22670).
Step 3: Phosphatidylserine <=> Phosphatidylethanolamine. Phosphatidylserine <=> Phosphatidylethanolamine + CO2 (R02055, EC 4.1.1.65). Catalysed by phosphatidylserine decarboxylase: IGS68_22675.

Arginine biosynthesis, ornithine => arginine (module M00844, complete in this genome):
Step 1: Carbamoyl phosphate + L-Ornithine <=> L-Citrulline. Carbamoyl phosphate + L-Ornithine <=> Orthophosphate + L-Citrulline (R01398, EC 2.1.3.3). Catalysed by ornithine carbamoyltransferase: argF (IGS68_21800).
Step 2: L-Citrulline + L-Aspartate <=> N-(L-Arginino)succinate. ATP + L-Citrulline + L-Aspartate <=> AMP + Diphosphate + N-(L-Arginino)succinate (R01954, EC 6.3.4.5). Catalysed by argininosuccinate synthase: IGS68_01265.
